One subsystem of nodulatedPlant (diCenzo-Lab/011_2023_Soybean_FBA), a genome-scale metabolic model of an organism or community that the file does not name: 13 reactions and 8 genes.
The model file names no subsystems; reactions are grouped by the subsystem or pathway that their identifiers have in BiGG, VMH, KEGG or MetaCyc, so a group may be only a fragment of its pathway.

- Bacteroid_arab__L + Bacteroid_atp => Bacteroid_adp + Bacteroid_ara5p + Bacteroid_h in the cytosol. Bacteroid_AA5PT, no gene assigned.
- Bacteroid_ara5p + Bacteroid_h2o + Bacteroid_pep => Bacteroid_kdo8p + Bacteroid_pi in the cytosol. Bacteroid_KDOPS, encoded by Bacteroid_bll4800.
- Bacteroid_h2o + Bacteroid_kdo8p => Bacteroid_kdo + Bacteroid_pi in the cytosol. Bacteroid_KDOPP, no gene assigned.
- Bacteroid_ctp + Bacteroid_kdo => Bacteroid_ckdo + Bacteroid_ppi in the cytosol. Bacteroid_DMOCT, encoded by Bacteroid_bll1422.
- Bacteroid_ckdo + Bacteroid_h2o => Bacteroid_cmp + Bacteroid_h + Bacteroid_kdo2 in the cytosol. Bacteroid_PGSA_CB, no gene assigned.
- Bacteroid_lipidX_HP + Bacteroid_u23ga <=> Bacteroid_h + Bacteroid_lipidAds + Bacteroid_udp in the cytosol. Bacteroid_LPADSS, encoded by Bacteroid_bll4847.
- Bacteroid_atp + Bacteroid_h + Bacteroid_lipidAds => Bacteroid_adp + Bacteroid_lipidA in the cytosol. Bacteroid_TDSK, encoded by Bacteroid_bll7514.
- Bacteroid_ddcaACP + Bacteroid_lipidA => Bacteroid_ACP + Bacteroid_llipid4 in the cytosol. Bacteroid_EDTXS1, encoded by Bacteroid_bll3807.
- Bacteroid_3hmrsACP + Bacteroid_uacgam <=> Bacteroid_ACP + Bacteroid_u3aga in the cytosol. Bacteroid_UAGAAT, encoded by Bacteroid_bll4849.
- Bacteroid_h2o + Bacteroid_u3aga => Bacteroid_ac + Bacteroid_u3hga in the cytosol. Bacteroid_UHGADA, encoded by Bacteroid_bll6595.
- Bacteroid_3hmrsACP + Bacteroid_u3hga => Bacteroid_ACP + Bacteroid_h + Bacteroid_u23ga in the cytosol. Bacteroid_U23GAAT, encoded by Bacteroid_bll4852.
- Bacteroid_h2o + Bacteroid_u23ga => 2 Bacteroid_h + Bacteroid_lipidX_HP + Bacteroid_ump in the cytosol. Bacteroid_USHD, no gene assigned.
- Bacteroid_llipid4 + Bacteroid_myrsACP => Bacteroid_ACP + Bacteroid_tllipid4 in the cytosol. Bacteroid_EDTXS2, no gene assigned.

Genes: Bacteroid_bll1422, Bacteroid_bll3807, Bacteroid_bll4800, Bacteroid_bll4847, Bacteroid_bll7514, Bacteroid_bll4852, Bacteroid_bll4849, Bacteroid_bll6595

Subsystem: bja00540